Pathway: Microbial metabolism in diverse environments - Ralstonia solanacearum CMR15 (part 2 of 3)
KEGG pathway rsm01120
Organism: Ralstonia solanacearum CMR15 (Prokaryotes > Bacteria > Betaproteobacteria > Ralstonia)
Projected from a reference pathway through KEGG orthologs, so not all of it need apply to this organism.

## Further reactions
  2-Oxoglutarate <=> L-Glutamate. L-Glutamate + NADP+ + H2O <=> 2-Oxoglutarate + Ammonia + NADPH + H+ (R00248, EC 1.4.1.13, 1.4.1.3). Catalysed by glutamate dehydrogenase (NAD(P)+): gdhA (CMR15_30426); glutamate synthase (NADPH) large chain: gltB (CMR15_10430); glutamate synthase (NADPH) small chain: gltD (CMR15_10431).
  5-Oxopentanoate <=> Glutarate. 5-Oxopentanoate + NAD+ + H2O <=> Glutarate + NADH + H+ (R02401, EC 1.2.1.20). Catalysed by succinate-semialdehyde dehydrogenase / glutarate-semialdehyde dehydrogenase: gabD (CMR15_30881), gabD (CMR15_mp20117), gabD (CMR15_mp30255).
  Glutarate <=> Glutaryl-CoA. Glutarate + Succinyl-CoA <=> Glutaryl-CoA + Succinate (R13035, EC 2.8.3.-). Catalysed by glutaryl-CoA transferase: CMR15_30104.
  Glutaryl-CoA <=> Crotonoyl-CoA. Glutaryl-CoA + Electron-transferring flavoprotein <=> Crotonoyl-CoA + Reduced electron-transferring flavoprotein + CO2 (R02488, EC 1.3.8.6). Catalysed by glutaryl-CoA dehydrogenase: CMR15_30141.
  Delta1-Piperideine-2-carboxylate <=> L-Pipecolate. L-Pipecolate + NADP+ <=> Delta1-Piperideine-2-carboxylate + NADPH + H+ (R02203, EC 1.5.1.1). Catalysed by 1-piperideine-2-carboxylate/1-pyrroline-2-carboxylate reductase [NAD(P)H]: CMR15_10116.
  L-2-Aminoadipate 6-semialdehyde <=> L-2-Aminoadipate (R13037). Catalysed by L-aminoadipate-semialdehyde dehydrogenase: CMR15_30750, CMR15_mp30232.
  trans-3-Hydroxycinnamate <=> trans-2,3-Dihydroxycinnamate. trans-3-Hydroxycinnamate + Oxygen + NADH + H+ <=> trans-2,3-Dihydroxycinnamate + H2O + NAD+ (R06787, EC 1.14.13.127). Catalysed by 3-(3-hydroxy-phenyl)propionate hydroxylase: CMR15_mp10673.
  p-Tolualdehyde <=> Toluate. p-Tolualdehyde + NADP+ + H2O <=> Toluate + NADPH + H+ (R05289, EC 1.2.1.28). Catalysed by benzaldehyde dehydrogenase (NAD): xylC (CMR15_mp10201).
  2-Methylbenzaldehyde <=> o-Toluate. 2-Methylbenzaldehyde + NADP+ + H2O <=> o-Toluate + NADPH + H+ (R05663, EC 1.2.1.28). Catalysed by benzaldehyde dehydrogenase (NAD): xylC.
  3-Methylbenzaldehyde <=> m-Methylbenzoate. 3-Methylbenzaldehyde + NADP+ + H2O <=> m-Methylbenzoate + NADPH + H+ (R05664, EC 1.2.1.28). Catalysed by benzaldehyde dehydrogenase (NAD): xylC.
  Acetate <=> Acetyl-CoA. ATP + Acetate + CoA <=> AMP + Diphosphate + Acetyl-CoA (R00235, EC 6.2.1.1). Catalysed by acetyl-CoA synthetase: CMR15_mp10604, CMR15_mp20368.
  10-Formyltetrahydrofolate <=> 5,10-Methenyltetrahydrofolate. 5,10-Methenyltetrahydrofolate + H2O <=> 10-Formyltetrahydrofolate + H+ (R01655, EC 3.5.4.9). Catalysed by methylenetetrahydrofolate dehydrogenase (NADP+) / methenyltetrahydrofolate cyclohydrolase: folD (CMR15_11594).
  5,10-Methenyltetrahydrofolate <=> 5,10-Methylenetetrahydrofolate. 5,10-Methylenetetrahydrofolate + NADP+ <=> 5,10-Methenyltetrahydrofolate + NADPH (R01220, EC 1.5.1.5). Catalysed by methylenetetrahydrofolate dehydrogenase (NADP+) / methenyltetrahydrofolate cyclohydrolase: folD.
  5,10-Methylenetetrahydrofolate <=> 5-Methyltetrahydrofolate. 5-Methyltetrahydrofolate + NAD+ <=> 5,10-Methylenetetrahydrofolate + NADH + H+ (R07168, EC 1.5.1.54). Catalysed by methylenetetrahydrofolate reductase (NADH): metF (CMR15_30812).
  Naphthalene <=> cis-1,2-Dihydronaphthalene-1,2-diol. Naphthalene + Oxygen + NADH + H+ <=> cis-1,2-Dihydronaphthalene-1,2-diol + NAD+ (R02968, EC 1.14.12.12). Catalysed by naphthalene 1,2-dioxygenase ferredoxin component: doxA; naphthalene 1,2-dioxygenase ferredoxin reductase component: ndoR.
  Maleic acid <=> Fumarate (R01087, EC 5.2.1.1). Catalysed by maleate isomerase: CMR15_11829.
  (2R)-O-Phospho-3-sulfolactate <=> (2R)-3-Sulfolactate. (2R)-O-Phospho-3-sulfolactate + H2O <=> (2R)-3-Sulfolactate + Orthophosphate (R05789, EC 3.1.3.71). Catalysed by 2-phosphosulfolactate phosphatase: CMR15_20479.
  (2R)-3-Sulfolactate <=> 3-Sulfopyruvate. (2R)-3-Sulfolactate + NAD+ <=> 3-Sulfopyruvate + NADH + H+ (R07136, EC 1.1.1.37). Catalysed by malate dehydrogenase: mdh.
  D-Galactonate <=> 2-Dehydro-3-deoxy-D-galactonate. D-Galactonate <=> 2-Dehydro-3-deoxy-D-galactonate + H2O (R03033, EC 4.2.1.6). Catalysed by galactonate dehydratase: dgoD (CMR15_10662).
  L-Aspartate <=> 4-Phospho-L-aspartate. ATP + L-Aspartate <=> ADP + 4-Phospho-L-aspartate (R00480, EC 2.7.2.4). Catalysed by aspartate kinase: lysC (CMR15_20377).
  4-Phospho-L-aspartate <=> L-Aspartate 4-semialdehyde. L-Aspartate 4-semialdehyde + Orthophosphate + NADP+ <=> 4-Phospho-L-aspartate + NADPH + H+ (R02291, EC 1.2.1.11). Catalysed by aspartate-semialdehyde dehydrogenase: asd (CMR15_11388).
  5-Carboxymethyl-2-hydroxymuconate <=> 5-Carboxy-2-oxohept-3-enedioate (R04379, EC 5.3.3.10). Catalysed by 5-carboxymethyl-2-hydroxymuconate isomerase: CMR15_10960.
  2,3-Dihydroxy-p-cumate <=> 2-Hydroxy-3-carboxy-6-oxo-7-methylocta-2,4-dienoate. 2,3-Dihydroxy-p-cumate + Oxygen <=> 2-Hydroxy-3-carboxy-6-oxo-7-methylocta-2,4-dienoate (R05248, EC 1.13.11.-). Catalysed by 2,3-dihydroxy-p-cumate/2,3-dihydroxybenzoate 3,4-dioxygenase: CMR15_mp10872.
  2-Hydroxy-3-carboxy-6-oxo-7-methylocta-2,4-dienoate <=> 2-Hydroxy-6-oxo-7-methylocta-2,4-dienoate. 2-Hydroxy-3-carboxy-6-oxo-7-methylocta-2,4-dienoate <=> 2-Hydroxy-6-oxo-7-methylocta-2,4-dienoate + CO2 (R05377, EC 4.1.1.-). Catalysed by HCOMODA/2-hydroxy-3-carboxy-muconic semialdehyde decarboxylase: CMR15_mp10873.
  2-Dehydro-3-deoxy-D-gluconate <=> 2-Dehydro-3-deoxy-6-phospho-D-gluconate. ATP + 2-Dehydro-3-deoxy-D-gluconate <=> ADP + 2-Dehydro-3-deoxy-6-phospho-D-gluconate (R01541, EC 2.7.1.45). Catalysed by 2-dehydro-3-deoxygluconokinase: CMR15_mp20287.
  3-Oxopropanoate <=> Acetyl-CoA. 3-Oxopropanoate + CoA + NAD+ <=> Acetyl-CoA + CO2 + NADH + H+ (R00705, EC 1.2.1.18, 1.2.1.27). Catalysed by malonate-semialdehyde dehydrogenase (acetylating) / methylmalonate-semialdehyde dehydrogenase: mmsA (CMR15_10825), mmsA (CMR15_mp10603), mmsA (CMR15_mp20164).
  3-Oxopropanoate <=> Acetyl-CoA. 3-Oxopropanoate + CoA + NADP+ <=> Acetyl-CoA + CO2 + NADPH + H+ (R00706, EC 1.2.1.18). Catalysed by malonate-semialdehyde dehydrogenase (acetylating) / methylmalonate-semialdehyde dehydrogenase: mmsA.
  (S)-Malate <=> Pyruvate + CO2. (S)-Malate + NADP+ <=> Pyruvate + CO2 + NADPH + H+ (R00216, EC 1.1.1.40). Catalysed by malate dehydrogenase (oxaloacetate-decarboxylating)(NADP+): maeB (CMR15_10649), maeB (CMR15_11242).
  2-Oxo-2,3-dihydrofuran-5-acetate <=> 3-Oxoadipate. 2-Oxo-2,3-dihydrofuran-5-acetate + H2O <=> 3-Oxoadipate (R02991, EC 3.1.1.24). Catalysed by 3-oxoadipate enol-lactonase: pcaD (CMR15_11125), CMR15_30648.
  Benzaldehyde <=> Benzoate. Benzaldehyde + NAD+ + H2O <=> Benzoate + NADH + H+ (R01419, EC 1.2.1.28). Catalysed by benzaldehyde dehydrogenase (NAD): xylC.
  Nitrite <=> Ammonia. Ammonia + 3 NADP+ + 2 H2O <=> Nitrite + 3 NADPH + 3 H+ (R00789, EC 1.7.1.4). Catalysed by nitrite reductase [NAD(P)H] large subunit: CMR15_mp20323.
  Thiosulfate <=> Sulfate. Thiosulfate + 5 H2O + 8 Ferricytochrome c <=> 2 Sulfate + 8 Ferrocytochrome c + 10 H+ (R10151). Catalysed by L-cysteine S-thiosulfotransferase: CMR15_10211; L-cysteine S-thiosulfotransferase: CMR15_10212; S-sulfosulfanyl-L-cysteine sulfohydrolase: CMR15_10214; sulfur-oxidizing protein SoxY: soxY (CMR15_10208); sulfur-oxidizing protein SoxZ: soxZ (CMR15_10209).
  Hydrogen sulfide <=> Sulfur. Hydrogen sulfide + 2 Ferricytochrome c <=> Sulfur + 2 Ferrocytochrome c + 2 H+ (R09499, EC 1.8.2.3). Catalysed by sulfide dehydrogenase [flavocytochrome c] flavoprotein chain: soxF (CMR15_10205); cytochrome subunit of sulfide dehydrogenase: CMR15_10204.
  Acetaldehyde <=> Acetate. Acetaldehyde + NAD+ + H2O <=> Acetate + NADH + H+ (R00710, EC 1.2.1.3). Catalysed by aldehyde dehydrogenase (NAD+): CMR15_11027, CMR15_20665, betB (CMR15_mp20125).
  Acetaldehyde <=> Acetate. Acetaldehyde + NADP+ + H2O <=> Acetate + NADPH + H+ (R00711, EC 1.2.1.-). Catalysed by aldehyde dehydrogenase: aldA (CMR15_10272).
  Glycolate <=> Glyoxylate. Glycolate + NADP+ <=> Glyoxylate + NADPH + H+ (R00465, EC 1.1.1.79). Catalysed by glyoxylate/hydroxypyruvate/2-ketogluconate reductase: gyaR, CMR15_mp20026; glyoxylate/hydroxypyruvate reductase: CMR15_30685, CMR15_mp20128.
  Glycolate <=> Glyoxylate. Glycolate + Oxygen <=> Glyoxylate + Hydrogen peroxide (R00475, EC 1.1.3.15). Catalysed by glycolate dehydrogenase FAD-linked subunit: glcD (CMR15_10744); glycolate dehydrogenase FAD-binding subunit: glcE (CMR15_10743); glycolate dehydrogenase iron-sulfur subunit: glcF (CMR15_10742).
  Glycolate <=> Glyoxylate. Glycolate + Acceptor <=> Glyoxylate + Reduced acceptor (R00476, EC 1.1.99.14). Catalysed by glycolate dehydrogenase FAD-linked subunit: glcD; glycolate dehydrogenase FAD-binding subunit: glcE; glycolate dehydrogenase iron-sulfur subunit: glcF.
  Fumarate + Acetoacetate <=> 4-Fumarylacetoacetate. Acetoacetate + Fumarate <=> 4-Fumarylacetoacetate + H2O (R01364, EC 3.7.1.2). Catalysed by fumarylacetoacetase: fahA (CMR15_mp10661); fumarylacetoacetate (FAA) hydrolase: CMR15_30645.
  (S)-Malate <=> Glyoxylate. (S)-Malate + CoA <=> Acetyl-CoA + H2O + Glyoxylate (R00472, EC 2.3.3.9). Catalysed by malate synthase: aceB (CMR15_20573).
  Pyruvate <=> Phosphoenolpyruvate. ATP + Pyruvate <=> ADP + Phosphoenolpyruvate (R00200, EC 2.7.1.40). Catalysed by pyruvate kinase: pykA (CMR15_30323), ttuE (CMR15_mp30096).
  Pyruvate <=> Acetyl-CoA. Pyruvate + CoA + NAD+ <=> Acetyl-CoA + CO2 + NADH + H+ (R00209, EC 1.2.1.104). Catalysed by pyruvate dehydrogenase E1 component: pdhA (CMR15_11598); dihydrolipoyl dehydrogenase: pdhL (CMR15_11601), lpdA (CMR15_20477); pyruvate dehydrogenase E2 component (dihydrolipoyllysine-residue acetyltransferase): pdhB (CMR15_11599).
  Pyruvate + Succinate semialdehyde <=> 2,4-Dihydroxyhept-2-enedioate. Succinate semialdehyde + Pyruvate <=> 2,4-Dihydroxyhept-2-enedioate (R01647, EC 4.1.2.52). Catalysed by 4-hydroxy-2-oxoheptanedioate aldolase: hpaI (CMR15_11589), hpcH (CMR15_mp30257).
  Succinate semialdehyde <=> Succinate. Succinate semialdehyde + NAD+ + H2O <=> Succinate + NADH + H+ (R00713, EC 1.2.1.16). Catalysed by succinate-semialdehyde dehydrogenase / glutarate-semialdehyde dehydrogenase: gabD.
  Succinate semialdehyde <=> Succinate. Succinate semialdehyde + NADP+ + H2O <=> Succinate + NADPH + H+ (R00714, EC 1.2.1.16, 1.2.1.79). Catalysed by succinate-semialdehyde dehydrogenase / glutarate-semialdehyde dehydrogenase: gabD.
  (S)-3-Hydroxybutanoyl-CoA <=> Acetoacetyl-CoA. (S)-3-Hydroxybutanoyl-CoA + NADP+ <=> Acetoacetyl-CoA + NADPH + H+ (R01976, EC 1.1.1.157). Catalysed by 3-hydroxybutyryl-CoA dehydrogenase: paaH, CMR15_30702.
  2-Hydroxymuconate semialdehyde <=> 3-Carboxy-2-hydroxymuconate semialdehyde. 2-Hydroxymuconate semialdehyde + CO2 <=> 3-Carboxy-2-hydroxymuconate semialdehyde (R02763, EC 4.1.1.-). Catalysed by HCOMODA/2-hydroxy-3-carboxy-muconic semialdehyde decarboxylase: CMR15_mp10873.
  Oxaloacetate <=> Phosphoenolpyruvate. GTP + Oxaloacetate <=> GDP + Phosphoenolpyruvate + CO2 (R00431, EC 4.1.1.32). Catalysed by phosphoenolpyruvate carboxykinase (GTP): pckG (CMR15_30895).
  Oxaloacetate <=> Phosphoenolpyruvate. ITP + Oxaloacetate <=> IDP + Phosphoenolpyruvate + CO2 (R00726, EC 4.1.1.32). Catalysed by phosphoenolpyruvate carboxykinase (GTP): pckG.
  Adipyl-CoA <=> 5-Carboxy-2-pentenoyl-CoA. Adipyl-CoA + FAD <=> 5-Carboxy-2-pentenoyl-CoA + FADH2 (R06943, EC 1.3.99.-). Catalysed by acyl-CoA dehydrogenase: CMR15_mp10658.
  L-Glutamate <=> L-Glutamine. 2 L-Glutamate + NADP+ <=> L-Glutamine + 2-Oxoglutarate + NADPH + H+ (R00114, EC 1.4.1.13). Catalysed by glutamate synthase (NADPH) large chain: gltB; glutamate synthase (NADPH) small chain: gltD.
  L-Glutamate <=> 2-Oxoglutarate. L-Glutamate + NAD+ + H2O <=> 2-Oxoglutarate + Ammonia + NADH + H+ (R00243, EC 1.4.1.3). Catalysed by glutamate dehydrogenase (NAD(P)+): gdhA.
  2-Oxoglutarate <=> Succinyl-CoA. 2-Oxoglutarate + CoA + NAD+ <=> Succinyl-CoA + CO2 + NADH + H+ (R08549, EC 1.2.1.105). Catalysed by 2-oxoglutarate dehydrogenase E1 component: sucA (CMR15_20475); dihydrolipoyl dehydrogenase: pdhL, lpdA; 2-oxoglutarate dehydrogenase E2 component (dihydrolipoamide succinyltransferase): sucB (CMR15_20476).
  4-Aminobutanoate <=> Succinate semialdehyde. 4-Aminobutanoate + 2-Oxoglutarate <=> Succinate semialdehyde + L-Glutamate (R01648, EC 2.6.1.19). Catalysed by 4-aminobutyrate aminotransferase: puuE (CMR15_30880).
  L-Glutamate <=> L-Glutamyl-tRNA(Glu). tRNA(Glu) + L-Glutamate + ATP <=> L-Glutamyl-tRNA(Glu) + Diphosphate + AMP (R05578, EC 6.1.1.17). Catalysed by glutamyl-tRNA synthetase: gltX (CMR15_20385).
  L-Glutamyl-tRNA(Glu) <=> (S)-4-Amino-5-oxopentanoate. L-Glutamyl-tRNA(Glu) + NADPH + H+ <=> (S)-4-Amino-5-oxopentanoate + tRNA(Glu) + NADP+ (R04109, EC 1.2.1.70). Catalysed by glutamyl-tRNA reductase: hemA (CMR15_10513).
  (S)-4-Amino-5-oxopentanoate <=> 5-Aminolevulinate. 5-Aminolevulinate <=> (S)-4-Amino-5-oxopentanoate (R02272, EC 5.4.3.8). Catalysed by glutamate-1-semialdehyde 2,1-aminomutase: CMR15_11500, hemL (CMR15_30254).
  5-Aminolevulinate <=> Porphobilinogen. 2 5-Aminolevulinate <=> Porphobilinogen + 2 H2O (R00036, EC 4.2.1.24). Catalysed by porphobilinogen synthase: hemB (CMR15_10405).
  Porphobilinogen <=> Hydroxymethylbilane. 4 Porphobilinogen + H2O <=> Hydroxymethylbilane + 4 Ammonia (R00084, EC 2.5.1.61). Catalysed by hydroxymethylbilane synthase: hemC (CMR15_11020).
  Hydroxymethylbilane <=> Uroporphyrinogen III. Hydroxymethylbilane <=> Uroporphyrinogen III + H2O (R03165, EC 4.2.1.75). Catalysed by uroporphyrinogen III methyltransferase / synthase: CMR15_11021.
  Uroporphyrinogen III <=> Precorrin 2. 2 S-Adenosyl-L-methionine + Uroporphyrinogen III <=> 2 S-Adenosyl-L-homocysteine + Precorrin 2 (R03194, EC 2.1.1.107). Catalysed by uroporphyrin-III C-methyltransferase: cysG (CMR15_10958); uroporphyrinogen III methyltransferase / synthase: CMR15_11021.
  Isocitrate <=> Glyoxylate. Isocitrate <=> Succinate + Glyoxylate (R00479, EC 4.1.3.1). Catalysed by isocitrate/methylisocitrate lyase: aceA.
  3-Phospho-D-glycerate <=> 3-Phosphonooxypyruvate. 3-Phospho-D-glycerate + NAD+ <=> 3-Phosphonooxypyruvate + NADH + H+ (R01513, EC 1.1.1.95). Catalysed by D-3-phosphoglycerate dehydrogenase / 2-oxoglutarate reductase: serA1 (CMR15_30896).
  Glycerone phosphate <=> Methylglyoxal. Glycerone phosphate <=> Methylglyoxal + Orthophosphate (R01016, EC 4.2.3.3). Catalysed by methylglyoxal synthase: mgsA (CMR15_11194).
  D-Ribose 5-phosphate <=> 5-Phospho-alpha-D-ribose 1-diphosphate. ATP + D-Ribose 5-phosphate <=> AMP + 5-Phospho-alpha-D-ribose 1-diphosphate (R01049, EC 2.7.6.1). Catalysed by ribose-phosphate pyrophosphokinase: prs (CMR15_30511).
  D-Lysine <=> 6-Amino-2-oxohexanoate. D-Lysine + 2-Oxo acid <=> 6-Amino-2-oxohexanoate + D-Amino acid (R02851, EC 2.6.1.21). Catalysed by D-alanine transaminase: CMR15_mp10685.
  Delta1-Piperideine-2-carboxylate <=> L-Pipecolate. L-Pipecolate + NAD+ <=> Delta1-Piperideine-2-carboxylate + NADH + H+ (R02201, EC 1.5.1.1). Catalysed by 1-piperideine-2-carboxylate/1-pyrroline-2-carboxylate reductase [NAD(P)H]: CMR15_10116.
  L-Serine <=> O-Acetyl-L-serine. L-Serine + Acetyl-CoA <=> O-Acetyl-L-serine + CoA (R00586, EC 2.3.1.30). Catalysed by serine O-acetyltransferase: cysE (CMR15_20368).
  Hydrogen sulfide + O-Acetyl-L-serine <=> Acetate + L-Cysteine. O-Acetyl-L-serine + Hydrogen sulfide <=> L-Cysteine + Acetate (R00897, EC 2.5.1.47). Catalysed by cysteine synthase: cysK (CMR15_mp10252).
  L-Serine <=> 5,10-Methylenetetrahydromethanopterin. L-Serine + 5,6,7,8-Tetrahydromethanopterin <=> 5,10-Methylenetetrahydromethanopterin + Glycine + H2O (R09099, EC 2.1.2.1). Catalysed by glycine hydroxymethyltransferase: glyA.
  2-Phospho-D-glycerate <=> 3-Phospho-D-glycerate (R01518, EC 5.4.2.11). Catalysed by 2,3-bisphosphoglycerate-dependent phosphoglycerate mutase: gpmA (CMR15_30554); 2,3-bisphosphoglycerate-dependent phosphoglycerate mutase: CMR15_30405.
  alpha-D-Glucose 6-phosphate <=> beta-D-Fructose 6-phosphate (R02740, EC 5.3.1.9). Catalysed by glucose-6-phosphate isomerase: pgi.
  Homogentisate <=> 4-Maleylacetoacetate. Homogentisate + Oxygen <=> 4-Maleylacetoacetate (R02519, EC 1.13.11.5). Catalysed by homogentisate 1,2-dioxygenase: hmgA (CMR15_mp10662).
  4-Maleylacetoacetate <=> 4-Fumarylacetoacetate (R03181, EC 5.2.1.2). Catalysed by maleylacetoacetate isomerase: CMR15_20204, CMR15_30522.
  2,5-Dihydroxybenzoate <=> Maleylpyruvate. 2,5-Dihydroxybenzoate + Oxygen <=> Maleylpyruvate (R02656, EC 1.13.11.4). Catalysed by gentisate 1,2-dioxygenase: CMR15_11832, CMR15_20206.
  3-Fumarylpyruvate <=> Fumarate + Pyruvate. 3-Fumarylpyruvate + H2O <=> Fumarate + Pyruvate (R01085, EC 3.7.1.20). Catalysed by fumarylpyruvate hydrolase: putative isomerase/hydrolase (CMR15_20205), putative isomerase/hydrolase (CMR15_30523).
  4-Hydroxybenzoate <=> Phenol. 4-Hydroxybenzoate <=> Phenol + CO2 (R01238, EC 4.1.1.61). Catalysed by flavin prenyltransferase: ubiX (CMR15_10508).
  3,4-Dihydroxybenzoate <=> 3-Carboxy-cis,cis-muconate. 3,4-Dihydroxybenzoate + Oxygen <=> 3-Carboxy-cis,cis-muconate (R01631, EC 1.13.11.3). Catalysed by protocatechuate 3,4-dioxygenase, alpha subunit: pcaG (CMR15_20650); protocatechuate 3,4-dioxygenase, beta subunit: pcaH (CMR15_20649).
  Formate <=> CO2. Formate + NAD+ <=> H+ + CO2 + NADH (R00519, EC 1.17.1.9). Catalysed by formate dehydrogenase major subunit: fdhA (CMR15_11003); formate dehydrogenase iron-sulfur subunit: fdhB (CMR15_11004); formate dehydrogenase subunit gamma: CMR15_11006.
  4-Hydroxybenzoate <=> 3,4-Dihydroxybenzoate. 4-Hydroxybenzoate + Oxygen + NADPH + H+ <=> 3,4-Dihydroxybenzoate + NADP+ + H2O (R01298, EC 1.14.13.2). Catalysed by p-hydroxybenzoate 3-monooxygenase: pobA (CMR15_11133).
  4-Hydroxybenzoate <=> 4-Hydroxybenzoyl-CoA. 4-Hydroxybenzoyl-CoA + H2O <=> 4-Hydroxybenzoate + CoA (R01301, EC 3.1.2.23). Catalysed by 4-hydroxybenzoyl-CoA thioesterase: CMR15_11834, CMR15_mp10040.
  2,3-Dihydroxybenzoate <=> 3-Carboxy-2-hydroxymuconate semialdehyde. 2,3-Dihydroxybenzoate + Oxygen <=> 3-Carboxy-2-hydroxymuconate semialdehyde (R01507, EC 1.13.11.14). Catalysed by 2,3-dihydroxy-p-cumate/2,3-dihydroxybenzoate 3,4-dioxygenase: CMR15_mp10872.
  S-(Hydroxymethyl)glutathione <=> S-Formylglutathione. S-(Hydroxymethyl)glutathione + NAD+ <=> S-Formylglutathione + NADH + H+ (R06983, EC 1.1.1.284). Catalysed by S-(hydroxymethyl)glutathione dehydrogenase / alcohol dehydrogenase: adhI (CMR15_30292).
  S-Formylglutathione <=> Formate. S-Formylglutathione + H2O <=> Formate + Glutathione (R00527, EC 3.1.2.12). Catalysed by S-formylglutathione hydrolase: ESD (CMR15_30293).
  3-Hydroxybenzaldehyde <=> 3-Hydroxybenzoate. 3-Hydroxybenzaldehyde + NAD+ + H2O <=> 3-Hydroxybenzoate + NADH + H+ (R07667, EC 1.2.1.28). Catalysed by benzaldehyde dehydrogenase (NAD): xylC.
  4-Hydroxybenzaldehyde <=> 4-Hydroxybenzoate. 4-Hydroxybenzaldehyde + NAD+ + H2O <=> 4-Hydroxybenzoate + NADH + H+ (R01293, EC 1.2.1.28). Catalysed by benzaldehyde dehydrogenase (NAD): xylC.
  D-Gluconic acid <=> 6-Phospho-D-gluconate. ATP + D-Gluconic acid <=> ADP + 6-Phospho-D-gluconate (R01737, EC 2.7.1.12). Catalysed by gluconokinase: gntK (CMR15_30464), CMR15_mp20027.
  D-Gluconic acid <=> 2-Keto-D-gluconic acid. D-Gluconic acid + NADP+ <=> 2-Keto-D-gluconic acid + NADPH + H+ (R01739, EC 1.1.1.215). Catalysed by glyoxylate/hydroxypyruvate/2-ketogluconate reductase: gyaR, CMR15_mp20026.
  L-Aspartate 4-semialdehyde <=> (2S,4S)-4-Hydroxy-2,3,4,5-tetrahydrodipicolinate. L-Aspartate 4-semialdehyde + Pyruvate <=> (2S,4S)-4-Hydroxy-2,3,4,5-tetrahydrodipicolinate + H2O (R10147, EC 4.3.3.7). Catalysed by 4-hydroxy-tetrahydrodipicolinate synthase: dapA (CMR15_11261), dapA (CMR15_20349).
  3-Hydroxypimeloyl-CoA <=> 3-Oxopimeloyl-CoA. 3-Hydroxypimeloyl-CoA + NAD+ <=> 3-Oxopimeloyl-CoA + NADH + H+ (R05305, EC 1.1.1.35). Catalysed by 3-hydroxyacyl-CoA dehydrogenase: fadB, CMR15_30432.
  3-Oxopimeloyl-CoA <=> Glutaryl-CoA. 3-Oxopimeloyl-CoA + CoA <=> Glutaryl-CoA + Acetyl-CoA (R05586, EC 2.3.1.16). Catalysed by acetyl-CoA acyltransferase: CMR15_11770, fadA.
  Dimethylamine <=> Methylamine. Dimethylamine + H2O + Electron-transferring flavoprotein <=> Methylamine + Formaldehyde + Reduced electron-transferring flavoprotein (R01588, EC 1.5.8.1). Catalysed by dimethylamine/trimethylamine dehydrogenase: CMR15_mp10652.
  Trimethylamine <=> Dimethylamine. Trimethylamine + H2O + Electron-transferring flavoprotein <=> Dimethylamine + Formaldehyde + Reduced electron-transferring flavoprotein (R02511, EC 1.5.8.2). Catalysed by dimethylamine/trimethylamine dehydrogenase: CMR15_mp10652.
  Xanthine <=> Urate. Xanthine + NAD+ + H2O <=> Urate + NADH + H+ (R02103, EC 1.17.1.4). Catalysed by xanthine dehydrogenase small subunit: xdhA (CMR15_11282); xanthine dehydrogenase large subunit: xdhB (CMR15_11281).
  5-Hydroxyisourate <=> 5-Hydroxy-2-oxo-4-ureido-2,5-dihydro-1H-imidazole-5-carboxylate. 5-Hydroxyisourate + H2O <=> 5-Hydroxy-2-oxo-4-ureido-2,5-dihydro-1H-imidazole-5-carboxylate (R06601, EC 3.5.2.17). Catalysed by 5-hydroxyisourate hydrolase: CMR15_11249.
  (S)-Allantoin <=> Allantoate. (S)-Allantoin + H2O <=> Allantoate (R02425, EC 3.5.2.5). Catalysed by allantoinase: putative Polysaccharide deacetylase (CMR15_11245).
  Allantoate <=> (S)-Ureidoglycolate + Urea. Allantoate + H2O <=> (S)-Ureidoglycolate + Urea (R02422, EC 3.5.3.4). Catalysed by allantoicase: alc (CMR15_10192).
  Urea <=> HCO3- + Ammonia. Urea + 2 H2O <=> HCO3- + 2 Ammonia (R13420, EC 3.5.1.5). Catalysed by urease subunit alpha: ureC (CMR15_11344); urease subunit beta: ureB (CMR15_11343); urease subunit gamma: ureA (CMR15_11341).
  Ammonia <=> L-Glutamine. ATP + L-Glutamate + Ammonia <=> ADP + Orthophosphate + L-Glutamine (R00253, EC 6.3.1.2). Catalysed by glutamine synthetase: glnA (CMR15_mp10870).
  Urate <=> 5-Hydroxyisourate. Urate + NADH + H+ + Oxygen <=> 5-Hydroxyisourate + NAD+ + H2O (R09514, EC 1.14.13.113). Catalysed by FAD-dependent urate hydroxylase: CMR15_11443.
  Sulfite <=> Sulfate. Sulfite + H2O + 2 Ferricytochrome c <=> Sulfate + 2 Ferrocytochrome c + 2 H+ (R00528, EC 1.8.2.1). Catalysed by sulfite dehydrogenase (cytochrome) subunit A: sorA (CMR15_30083).
  O-Succinyl-L-homoserine + Hydrogen sulfide <=> L-Homocysteine + Succinate (R01288, EC 2.5.1.48). Catalysed by cystathionine gamma-synthase: CMR15_mp10747.
  Hydrogen sulfide <=> Polysulfide. n Hydrogen sulfide + n Quinone <=> Polysulfide + n Hydroquinone (R10152, EC 1.8.5.4). Catalysed by sulfide:quinone oxidoreductase: CMR15_11496.
  3-Oxoadipate <=> 3-Oxoadipyl-CoA. Succinyl-CoA + 3-Oxoadipate <=> Succinate + 3-Oxoadipyl-CoA (R02990, EC 2.8.3.6). Catalysed by 3-oxoadipate CoA-transferase, alpha subunit: pcaI (CMR15_11121); 3-oxoadipate CoA-transferase, beta subunit: pcaJ (CMR15_11122).
  Anthranilate <=> Anthraniloyl-CoA. ATP + Anthranilate + CoA <=> AMP + Diphosphate + Anthraniloyl-CoA (R00982, EC 6.2.1.32). Catalysed by 2-aminobenzoate-CoA ligase: CMR15_mp10039.
  Anthraniloyl-CoA <=> 2-Amino-5-oxocyclohex-1-enecarbonyl-CoA. Anthraniloyl-CoA + Oxygen + 2 NADH + 2 H+ <=> 2-Amino-5-oxocyclohex-1-enecarbonyl-CoA + H2O + 2 NAD+ (R03998, EC 1.14.13.40). Catalysed by anthraniloyl-CoA monooxygenase: CMR15_11833, CMR15_mp10034.
  Anthraniloyl-CoA <=> 2-Amino-5-oxocyclohex-1-enecarbonyl-CoA. Anthraniloyl-CoA + Oxygen + 2 NADPH + 2 H+ <=> 2-Amino-5-oxocyclohex-1-enecarbonyl-CoA + H2O + 2 NADP+ (R03999, EC 1.14.13.40). Catalysed by anthraniloyl-CoA monooxygenase: CMR15_11833, CMR15_mp10034.
  Thiosulfate <=> Sulfite. Thiosulfate + Cyanide ion <=> Sulfite + Thiocyanate (R01931, EC 2.8.1.1). Catalysed by thiosulfate/3-mercaptopyruvate sulfurtransferase: sseA (CMR15_11151).
  Parapyruvate <=> Pyruvate. Parapyruvate <=> 2 Pyruvate (R00008, EC 4.1.3.17). Catalysed by 4-hydroxy-4-methyl-2-oxoglutarate aldolase: CMR15_mp20336.
